One subsystem of blankName (saracardoso/Metabolic_Models), a genome-scale metabolic model of Homo sapiens: 25 reactions and 19 genes.

1. MAR00010, EC 3.1.1.23
   1-acylglycerol-VLDL pool + H2O → glycerol + fatty acid-VLDL pool  (cytosol)
   Genes: MGLL or ABHD12 or ABHD6
   KEGG R01351 Closed in the default model.

2. MAR00011
   0.5 fatty acid-chylomicron pool + 0.5 fatty acid-VLDL pool → fatty acid-uptake pool  (extracellular) Closed in the default model.

3. MAR00012
   fatty acid-uptake pool → 0.0001 (10Z)-heptadecenoic acid + 0.0001 (11Z,14Z)-eicosadienoic acid + 0.0001 (11Z,14Z,17Z)-eicosatrienoic acid + 0.0001 (13Z)-eicosenoic acid + 0.0001 (13Z)-octadecenoic acid + 0.0001 (13Z,16Z)-docosadienoic acid + 0.0001 (4Z,7Z,10Z,13Z,16Z)-DPA + 0.0001 (6Z,9Z)-octadecadienoic acid + 0.0001 (6Z,9Z,12Z,15Z,18Z)-TPA + 0.0001 (6Z,9Z,12Z,15Z,18Z,21Z)-THA + 0.0001 (7Z)-octadecenoic acid + 0.0001 (7Z)-tetradecenoic acid + 0.0001 (9E)-tetradecenoic acid + 0.0001 (9Z,12Z,15Z,18Z)-TTA + 0.0001 (9Z,12Z,15Z,18Z,21Z)-TPA + 0.0001 10,13,16,19-docosatetraenoic acid + 0.0001 10,13,16-docosatriynoic acid + 0.0001 12,15,18,21-tetracosatetraenoic acid + 0.0001 13,16,19-docosatrienoic acid + 0.0001 7-palmitoleic acid + 0.0001 8,11-eicosadienoic acid + 0.0001 9-eicosenoic acid + 0.0001 9-heptadecylenic acid + 0.0001 adrenic acid + 0.0082 arachidonate + 0.0001 behenic acid + 0.0001 cerotic acid + 0.0001 cis-cetoleic acid + 0.0001 cis-erucic acid + 0.0001 cis-gondoic acid + 0.0001 cis-vaccenic acid + 0.0041 DHA + 0.002 dihomo-gamma-linolenate + 0.0001 DPA + 0.0001 eicosanoate + 0.0001 elaidate + 0.001 EPA + 0.0001 gamma-linolenate + 0.0001 henicosanoic acid + 0.0001 lauric acid + 0.0001 lignocerate + 0.1535 linoleate + 0.0092 linolenate + 0.0001 margaric acid + 0.0001 mead acid + 0.0338 myristic acid + 0.0001 nervonic acid + 0.0001 nonadecylic acid + 0.3837 oleate + 0.0001 omega-3-arachidonic acid + 0.3015 palmitate + 0.0522 palmitolate + 0.0001 pentadecylic acid + 0.0001 physeteric acid + 0.046 stearate + 0.0001 stearidonic acid + 0.0001 tricosanoic acid + 0.0001 tridecylic acid + 0.0001 ximenic acid  (extracellular) Closed in the default model.

4. MAR00013, EC 3.1.1.34
   HDL → 20 cholesterol + 160 cholesterol-ester pool + HDL remnant  (extracellular)
   Genes: LPL Closed in the default model.

5. MAR00014, EC 3.1.1.34
   LDL → 680 cholesterol + 1515 cholesterol-ester pool + LDL remnant  (extracellular)
   Genes: LPL Closed in the default model.

6. MAR00477
   2 bile-PC pool + PC-LD pool + PE-LD pool → phospholipids extracellular pool  (extracellular) Closed in the default model.

7. MAR01185
   4(R)-hydroxy-dodec-(6Z)-enoate + CoA → (2E)-dodecenoyl-CoA + H+ + O2  (mitochondria)

8. MAR01227
   4(S)-hydroxy-dodec-(6Z)-enoate + CoA → (2E)-dodecenoyl-CoA + H+ + O2  (mitochondria)

9. MAR05233
   HDL remnant → 2 apoA1 + 30 H+ + 90 PC-LD pool + 25 PE-LD pool + 30 PS-LD pool + 75 SM pool  (lysosome) Closed in the default model.

10. MAR05234
   2 apoA1 + 20 cholesterol + 160 cholesterol-ester pool + 30 H+ + 90 PC-LD pool + 25 PE-LD pool + 30 PS-LD pool + 75 SM pool → HDL  (endoplasmic reticulum) Closed in the default model.

11. MAR05238
   LDL remnant → 25 2-lysolecithin pool + apoB100 + 110 CDP-diacylglycerol-LD-PI pool + 220 H+ + 425 PC-LD pool + 30 PE-LD pool + 160 SM pool  (lysosome)

12. MAR05239
   25 2-lysolecithin pool + apoB100 + 110 CDP-diacylglycerol-LD-PI pool + 680 cholesterol + 1515 cholesterol-ester pool + 220 H+ + 425 PC-LD pool + 30 PE-LD pool + 160 SM pool → LDL  (endoplasmic reticulum) Closed in the default model.

13. MAR05243
   VLDL remnant → 165 2-lysolecithin pool + apoB100 + 7 apoE + 500 cholesterol + 1645 cholesterol-ester pool + H+ + 2165 PC-LD pool + 185 PE-LD pool + PI pool + 755 SM pool  (lysosome) Closed in the default model.

14. cholesterol-ester pool formation and breakdown
   cholesterol-ester pool ⇌ 0.0004 cholesterol-ester-10,13,16,19-docosa + 0.0004 cholesterol-ester-10,13,16-docosa + 0.0004 cholesterol-ester-10-hepta + 0.0004 cholesterol-ester-11,14,17-eico + 0.0004 cholesterol-ester-11,14-eicosa + 0.0004 cholesterol-ester-11-docose + 0.0004 cholesterol-ester-11-eico + 0.0004 cholesterol-ester-12,15,18,21-tetracosa + 0.0004 cholesterol-ester-13,16,19-doco + 0.0004 cholesterol-ester-13,16-docosa + 0.0004 cholesterol-ester-13-docose + 0.0004 cholesterol-ester-13-eicose + 0.0004 cholesterol-ester-13-octade + 0.0004 cholesterol-ester-15-tetra + 0.0278 cholesterol-ester-4,7,10,13,16,19-doco + 0.0038 cholesterol-ester-4,7,10,13,16-docosa + 0.0116 cholesterol-ester-5,8,11,14,17-eico + 0.0004 cholesterol-ester-5,8,11-eico + 0.0004 cholesterol-ester-5-tetra + 0.0004 cholesterol-ester-6,9,12,15,18,21-tetra + 0.0004 cholesterol-ester-6,9,12,15,18-tetraco + 0.0025 cholesterol-ester-6,9,12,15-octa + 0.0004 cholesterol-ester-6,9-octa + 0.0059 cholesterol-ester-7,10,13,16,19-docosa + 0.0014 cholesterol-ester-7,10,13,16-docosa + 0.0004 cholesterol-ester-7-hexa + 0.0004 cholesterol-ester-7-octade + 0.0004 cholesterol-ester-7-tetrade + 0.0115 cholesterol-ester-8,11,14,17-eico + 0.0004 cholesterol-ester-8,11-eico + 0.0004 cholesterol-ester-9,12,15,18,21-tetra + 0.0004 cholesterol-ester-9,12,15,18-tetraco + 0.0004 cholesterol-ester-9-eicose + 0.0004 cholesterol-ester-9-heptade + 0.0004 cholesterol-ester-9-octa + 0.0004 cholesterol-ester-9-tetrade + 0.1083 cholesterol-ester-arach + 0.025 cholesterol-ester-cis-vac + 0.0215 cholesterol-ester-dihomo-gamma + 0.0004 cholesterol-ester-docosa + 0.0004 cholesterol-ester-eico + 0.0029 cholesterol-ester-gamma-lin + 0.0004 cholesterol-ester-heneico + 0.0004 cholesterol-ester-hepta + 0.0004 cholesterol-ester-hexacosa + 0.0004 cholesterol-ester-hexecose + 0.0004 cholesterol-ester-laur + 0.1915 cholesterol-ester-lin + 0.0084 cholesterol-ester-linolen + 0.0133 cholesterol-ester-myrist + 0.0004 cholesterol-ester-nanode + 0.1545 cholesterol-ester-ol + 0.222 cholesterol-ester-palm + 0.0219 cholesterol-ester-palmn + 0.0004 cholesterol-ester-penta + 0.1498 cholesterol-ester-stea + 0.0004 cholesterol-ester-tetraco + 0.0004 cholesterol-ester-trico + 0.0004 cholesterol-ester-tridec  (lysosome)

15. MAR05244
   165 2-lysolecithin pool + apoB100 + 7 apoE + 500 cholesterol + 1645 cholesterol-ester pool + H+ + 2165 PC-LD pool + 185 PE-LD pool + PI pool + 755 SM pool + 10385 TAG-VLDL pool → VLDL  (endoplasmic reticulum) Closed in the default model.

16. MAR05247
   chylomicron remnant → 2-lysolecithin pool + apoB48 + apoE + 2 cholesterol + 3 cholesterol-ester pool + 2 H+ + PC-LD pool + PE-LD pool + PI pool + PS-LD pool + SM pool + 90 TAG-chylomicron pool  (lysosome) Closed in the default model.

17. MAR09022
   TAG-extraction → 0.5 TAG-chylomicron pool + 0.5 TAG-VLDL pool  (extracellular)

18. 1-acylglycerol-3-phosphate pool formation and breakdown
   1-acylglycerol-3P pool → 0.0004 1-acylglycerol-3P-10,13,16,19-doco + 0.0004 1-acylglycerol-3P-10,13,16-docosa + 0.0004 1-acylglycerol-3P-10-heptade + 0.0004 1-acylglycerol-3P-11,14,17-eico + 0.0004 1-acylglycerol-3P-11,14-eicosa + 0.0004 1-acylglycerol-3P-11-docose + 0.0004 1-acylglycerol-3P-11-eico + 0.0004 1-acylglycerol-3P-12,15,18,21-tetra + 0.0004 1-acylglycerol-3P-13,16,19-doco + 0.0004 1-acylglycerol-3P-13,16-docosa + 0.0004 1-acylglycerol-3P-13-docose + 0.0004 1-acylglycerol-3P-13-eicose + 0.0004 1-acylglycerol-3P-13-octade + 0.0004 1-acylglycerol-3P-15-tetra + 0.0278 1-acylglycerol-3P-4,7,10,13,16,19-doco + 0.0038 1-acylglycerol-3P-4,7,10,13,16-docosa + 0.0116 1-acylglycerol-3P-5,8,11,14,17-eico + 0.0004 1-acylglycerol-3P-5,8,11-eico + 0.0004 1-acylglycerol-3P-5-tetrade + 0.0004 1-acylglycerol-3P-6,9,12,15,18,21-tetra + 0.0004 1-acylglycerol-3P-6,9,12,15,18-tetraco + 0.0025 1-acylglycerol-3P-6,9,12,15-octa + 0.0004 1-acylglycerol-3P-6,9-octa + 0.0059 1-acylglycerol-3P-7,10,13,16,19-docosa + 0.0014 1-acylglycerol-3P-7,10,13,16-docosa + 0.0004 1-acylglycerol-3P-7-hexade + 0.0004 1-acylglycerol-3P-7-octade + 0.0004 1-acylglycerol-3P-7-tetrade + 0.0115 1-acylglycerol-3P-8,11,14,17-eico + 0.0004 1-acylglycerol-3P-8,11-eico + 0.0004 1-acylglycerol-3P-9,12,15,18,21-tetra + 0.0004 1-acylglycerol-3P-9,12,15,18-tetraco + 0.0004 1-acylglycerol-3P-9-eicose + 0.0004 1-acylglycerol-3P-9-heptade + 0.0004 1-acylglycerol-3P-9-octade + 0.0004 1-acylglycerol-3P-9-tetrade + 0.1083 1-acylglycerol-3P-arach + 0.025 1-acylglycerol-3P-cis-vac + 0.0215 1-acylglycerol-3P-dihomo-gamma + 0.0004 1-acylglycerol-3P-docosa + 0.0004 1-acylglycerol-3P-eico + 0.0029 1-acylglycerol-3P-gamma-lin + 0.0004 1-acylglycerol-3P-heneico + 0.0004 1-acylglycerol-3P-heptade + 0.0004 1-acylglycerol-3P-hexacosa + 0.0004 1-acylglycerol-3P-hexecose + 0.0004 1-acylglycerol-3P-laur + 0.1915 1-acylglycerol-3P-lin + 0.0084 1-acylglycerol-3P-linolen + 0.0133 1-acylglycerol-3P-myrist + 0.0004 1-acylglycerol-3P-nanode + 0.1545 1-acylglycerol-3P-ol + 0.222 1-acylglycerol-3P-palm + 0.0219 1-acylglycerol-3P-palmn + 0.0004 1-acylglycerol-3P-pentade + 0.1498 1-acylglycerol-3P-stea + 0.0004 1-acylglycerol-3P-tetraco + 0.0004 1-acylglycerol-3P-trico + 0.0004 1-acylglycerol-3P-tridec  (cytosol) Closed in the default model.

19. MAR00561
   0.0001 1-acylglycerol-3P-10,13,16,19-doco + 0.0001 1-acylglycerol-3P-10,13,16-docosa + 0.0001 1-acylglycerol-3P-10-heptade + 0.0001 1-acylglycerol-3P-11,14,17-eico + 0.0001 1-acylglycerol-3P-11,14-eicosa + 0.0001 1-acylglycerol-3P-11-docose + 0.0001 1-acylglycerol-3P-11-eico + 0.0001 1-acylglycerol-3P-12,15,18,21-tetra + 0.0001 1-acylglycerol-3P-13,16,19-doco + 0.0001 1-acylglycerol-3P-13,16-docosa + 0.0001 1-acylglycerol-3P-13-docose + 0.0001 1-acylglycerol-3P-13-eicose + 0.0001 1-acylglycerol-3P-13-octade + 0.0001 1-acylglycerol-3P-15-tetra + 0.0081 1-acylglycerol-3P-4,7,10,13,16,19-doco + 0.0016 1-acylglycerol-3P-4,7,10,13,16-docosa + 0.0003 1-acylglycerol-3P-5,8,11,14,17-eico + 0.0001 1-acylglycerol-3P-5,8,11-eico + 0.0001 1-acylglycerol-3P-5-tetrade + 0.0001 1-acylglycerol-3P-6,9,12,15,18,21-tetra + 0.0001 1-acylglycerol-3P-6,9,12,15,18-tetraco + 0.0025 1-acylglycerol-3P-6,9,12,15-octa + 0.0001 1-acylglycerol-3P-6,9-octa + 0.0018 1-acylglycerol-3P-7,10,13,16,19-docosa + 0.0032 1-acylglycerol-3P-7,10,13,16-docosa + 0.0229 1-acylglycerol-3P-7-hexade + 0.0001 1-acylglycerol-3P-7-octade + 0.0001 1-acylglycerol-3P-7-tetrade + 0.0001 1-acylglycerol-3P-8,11,14,17-eico + 0.0001 1-acylglycerol-3P-8,11-eico + 0.0001 1-acylglycerol-3P-9,12,15,18,21-tetra + 0.0001 1-acylglycerol-3P-9,12,15,18-tetraco + 0.0001 1-acylglycerol-3P-9-eicose + 0.0001 1-acylglycerol-3P-9-heptade + 0.0001 1-acylglycerol-3P-9-octade + 0.0001 1-acylglycerol-3P-9-tetrade + 0.0521 1-acylglycerol-3P-arach + 0.0217 1-acylglycerol-3P-cis-vac + 0.0023 1-acylglycerol-3P-dihomo-gamma + 0.0001 1-acylglycerol-3P-docosa + 0.0001 1-acylglycerol-3P-eico + 0.003 1-acylglycerol-3P-gamma-lin + 0.0001 1-acylglycerol-3P-heneico + 0.0001 1-acylglycerol-3P-heptade + 0.0001 1-acylglycerol-3P-hexacosa + 0.0001 1-acylglycerol-3P-hexecose + 0.0001 1-acylglycerol-3P-laur + 0.281 1-acylglycerol-3P-lin + 0.0119 1-acylglycerol-3P-linolen + 0.0024 1-acylglycerol-3P-myrist + 0.0001 1-acylglycerol-3P-nanode + 0.4226 1-acylglycerol-3P-ol + 0.12 1-acylglycerol-3P-palm + 0.0001 1-acylglycerol-3P-palmn + 0.0001 1-acylglycerol-3P-pentade + 0.0384 1-acylglycerol-3P-stea + 0.0001 1-acylglycerol-3P-tetraco + 0.0001 1-acylglycerol-3P-trico + 0.0001 1-acylglycerol-3P-tridec → 1-acylglycerol-3P-bile-PC pool  (cytosol)
   Evidence: PMID 3111757 Closed in the default model.

20. acyl-CoA pool formation and breakdown
   acyl-CoA pool ⇌ 0.0004 (10Z)-heptadecenoyl-CoA + 0.0004 (11Z)-docosenoyl-CoA + 0.0004 (11Z)-eicosenoyl-CoA + 0.0004 (11Z,14Z)-eicosadienoyl-CoA + 0.0004 (11Z,14Z,17Z)-eicosatrienoyl-CoA + 0.0004 (13Z)-docosenoyl-CoA + 0.0004 (13Z)-eicosenoyl-CoA + 0.0004 (13Z)-octadecenoyl-CoA + 0.0004 (13Z,16Z)-docosadienoyl-CoA + 0.0004 (15Z)-tetracosenoyl-CoA + 0.0038 (4Z,7Z,10Z,13Z,16Z)-docosapentaenoyl-CoA + 0.0278 (4Z,7Z,10Z,13Z,16Z,19Z)-docosahexaenoyl-CoA + 0.0004 (5Z,8Z,11Z)-eicosatrienoyl-CoA + 0.0116 (5Z,8Z,11Z,14Z,17Z)-eicosapentaenoyl-CoA + 0.0004 (6Z,9Z)-octadecadienoyl-CoA + 0.0025 (6Z,9Z,12Z,15Z)-octadecatetraenoyl-CoA + 0.0004 (6Z,9Z,12Z,15Z,18Z)-tetracosapentaenoyl-CoA + 0.0004 (6Z,9Z,12Z,15Z,18Z,21Z)-tetracosahexaenoyl-CoA + 0.0004 (7Z)-octadecenoyl-CoA + 0.0004 (7Z)-tetradecenoyl-CoA + 0.0014 (7Z,10Z,13Z,16Z)-docosatetraenoyl-CoA + 0.0059 (7Z,10Z,13Z,16Z,19Z)-docosapentaenoyl-CoA + 0.0004 (8Z,11Z)-eicosadienoyl-CoA + 0.0115 (8Z,11Z,14Z,17Z)-eicosatetraenoyl-CoA + 0.0004 (9E)-octadecenoyl-CoA + 0.0004 (9E)-tetradecenoyl-CoA + 0.0004 (9Z,12Z,15Z,18Z)-tetracosatetraenoyl-CoA + 0.0004 (9Z,12Z,15Z,18Z,21Z)-tetracosapentaenoyl-CoA + 0.0004 10,13,16,19-docosatetraenoyl-CoA + 0.0004 10,13,16-docosatrienoyl-CoA + 0.0004 12,15,18,21-tetracosatetraenoyl-CoA + 0.0004 13,16,19-docosatrienoyl-CoA + 0.0004 5-tetradecenoyl-CoA + 0.0004 7-hexadecenoyl-CoA + 0.0004 9-eicosenoyl-CoA + 0.0004 9-heptadecenoyl-CoA + 0.1083 arachidonyl-CoA + 0.025 cis-vaccenoyl-CoA + 0.0215 dihomo-gamma-linolenoyl-CoA + 0.0004 docosanoyl-CoA + 0.0004 eicosanoyl-CoA + 0.0029 gamma-linolenoyl-CoA + 0.0004 heneicosanoyl-CoA + 0.0004 heptadecanoyl-CoA + 0.0004 hexacosanoyl-CoA + 0.0004 hexacosenoyl-CoA + 0.0004 lauroyl-CoA + 0.0084 linolenoyl-CoA + 0.1915 linoleoyl-CoA + 0.0133 myristoyl-CoA + 0.0004 nonadecanoyl-CoA + 0.1545 oleoyl-CoA + 0.0219 palmitoleoyl-CoA + 0.222 palmitoyl-CoA + 0.0004 pentadecanoyl-CoA + 0.1498 stearoyl-CoA + 0.0004 tetracosanoyl-CoA + 0.0004 tricosanoyl-CoA + 0.0004 tridecanoyl-CoA  (cytosol)

21. MAR00553
   0.0001 (10Z)-heptadecenoyl-CoA + 0.0001 (11Z)-docosenoyl-CoA + 0.0001 (11Z)-eicosenoyl-CoA + 0.0001 (11Z,14Z)-eicosadienoyl-CoA + 0.0001 (11Z,14Z,17Z)-eicosatrienoyl-CoA + 0.0001 (13Z)-docosenoyl-CoA + 0.0001 (13Z)-eicosenoyl-CoA + 0.0001 (13Z)-octadecenoyl-CoA + 0.0001 (13Z,16Z)-docosadienoyl-CoA + 0.0001 (15Z)-tetracosenoyl-CoA + 0.0016 (4Z,7Z,10Z,13Z,16Z)-docosapentaenoyl-CoA + 0.0081 (4Z,7Z,10Z,13Z,16Z,19Z)-docosahexaenoyl-CoA + 0.0001 (5Z,8Z,11Z)-eicosatrienoyl-CoA + 0.0003 (5Z,8Z,11Z,14Z,17Z)-eicosapentaenoyl-CoA + 0.0001 (6Z,9Z)-octadecadienoyl-CoA + 0.0025 (6Z,9Z,12Z,15Z)-octadecatetraenoyl-CoA + 0.0001 (6Z,9Z,12Z,15Z,18Z)-tetracosapentaenoyl-CoA + 0.0001 (6Z,9Z,12Z,15Z,18Z,21Z)-tetracosahexaenoyl-CoA + 0.0001 (7Z)-octadecenoyl-CoA + 0.0001 (7Z)-tetradecenoyl-CoA + 0.0032 (7Z,10Z,13Z,16Z)-docosatetraenoyl-CoA + 0.0018 (7Z,10Z,13Z,16Z,19Z)-docosapentaenoyl-CoA + 0.0001 (8Z,11Z)-eicosadienoyl-CoA + 0.0001 (8Z,11Z,14Z,17Z)-eicosatetraenoyl-CoA + 0.0001 (9E)-octadecenoyl-CoA + 0.0001 (9E)-tetradecenoyl-CoA + 0.0001 (9Z,12Z,15Z,18Z)-tetracosatetraenoyl-CoA + 0.0001 (9Z,12Z,15Z,18Z,21Z)-tetracosapentaenoyl-CoA + 0.0001 10,13,16,19-docosatetraenoyl-CoA + 0.0001 10,13,16-docosatrienoyl-CoA + 0.0001 12,15,18,21-tetracosatetraenoyl-CoA + 0.0001 13,16,19-docosatrienoyl-CoA + 0.0001 5-tetradecenoyl-CoA + 0.0229 7-hexadecenoyl-CoA + 0.0001 9-eicosenoyl-CoA + 0.0001 9-heptadecenoyl-CoA + 0.0521 arachidonyl-CoA + 0.0217 cis-vaccenoyl-CoA + 0.0023 dihomo-gamma-linolenoyl-CoA + 0.0001 docosanoyl-CoA + 0.0001 eicosanoyl-CoA + 0.003 gamma-linolenoyl-CoA + 0.0001 heneicosanoyl-CoA + 0.0001 heptadecanoyl-CoA + 0.0001 hexacosanoyl-CoA + 0.0001 hexacosenoyl-CoA + 0.0001 lauroyl-CoA + 0.0119 linolenoyl-CoA + 0.281 linoleoyl-CoA + 0.0024 myristoyl-CoA + 0.0001 nonadecanoyl-CoA + 0.4226 oleoyl-CoA + 0.0001 palmitoleoyl-CoA + 0.12 palmitoyl-CoA + 0.0001 pentadecanoyl-CoA + 0.0384 stearoyl-CoA + 0.0001 tetracosanoyl-CoA + 0.0001 tricosanoyl-CoA + 0.0001 tridecanoyl-CoA → acyl-CoA-bile-PC pool  (cytosol)
   Evidence: PMID 3111757 Closed in the default model.

22. cholesterol-ester pool formation and breakdown
   cholesterol-ester pool ⇌ 0.0004 cholesterol-ester-10,13,16,19-docosa + 0.0004 cholesterol-ester-10,13,16-docosa + 0.0004 cholesterol-ester-10-hepta + 0.0004 cholesterol-ester-11,14,17-eico + 0.0004 cholesterol-ester-11,14-eicosa + 0.0004 cholesterol-ester-11-docose + 0.0004 cholesterol-ester-11-eico + 0.0004 cholesterol-ester-12,15,18,21-tetracosa + 0.0004 cholesterol-ester-13,16,19-doco + 0.0004 cholesterol-ester-13,16-docosa + 0.0004 cholesterol-ester-13-docose + 0.0004 cholesterol-ester-13-eicose + 0.0004 cholesterol-ester-13-octade + 0.0004 cholesterol-ester-15-tetra + 0.0278 cholesterol-ester-4,7,10,13,16,19-doco + 0.0038 cholesterol-ester-4,7,10,13,16-docosa + 0.0116 cholesterol-ester-5,8,11,14,17-eico + 0.0004 cholesterol-ester-5,8,11-eico + 0.0004 cholesterol-ester-5-tetra + 0.0004 cholesterol-ester-6,9,12,15,18,21-tetra + 0.0004 cholesterol-ester-6,9,12,15,18-tetraco + 0.0025 cholesterol-ester-6,9,12,15-octa + 0.0004 cholesterol-ester-6,9-octa + 0.0059 cholesterol-ester-7,10,13,16,19-docosa + 0.0014 cholesterol-ester-7,10,13,16-docosa + 0.0004 cholesterol-ester-7-hexa + 0.0004 cholesterol-ester-7-octade + 0.0004 cholesterol-ester-7-tetrade + 0.0115 cholesterol-ester-8,11,14,17-eico + 0.0004 cholesterol-ester-8,11-eico + 0.0004 cholesterol-ester-9,12,15,18,21-tetra + 0.0004 cholesterol-ester-9,12,15,18-tetraco + 0.0004 cholesterol-ester-9-eicose + 0.0004 cholesterol-ester-9-heptade + 0.0004 cholesterol-ester-9-octa + 0.0004 cholesterol-ester-9-tetrade + 0.1083 cholesterol-ester-arach + 0.025 cholesterol-ester-cis-vac + 0.0215 cholesterol-ester-dihomo-gamma + 0.0004 cholesterol-ester-docosa + 0.0004 cholesterol-ester-eico + 0.0029 cholesterol-ester-gamma-lin + 0.0004 cholesterol-ester-heneico + 0.0004 cholesterol-ester-hepta + 0.0004 cholesterol-ester-hexacosa + 0.0004 cholesterol-ester-hexecose + 0.0004 cholesterol-ester-laur + 0.1915 cholesterol-ester-lin + 0.0084 cholesterol-ester-linolen + 0.0133 cholesterol-ester-myrist + 0.0004 cholesterol-ester-nanode + 0.1545 cholesterol-ester-ol + 0.222 cholesterol-ester-palm + 0.0219 cholesterol-ester-palmn + 0.0004 cholesterol-ester-penta + 0.1498 cholesterol-ester-stea + 0.0004 cholesterol-ester-tetraco + 0.0004 cholesterol-ester-trico + 0.0004 cholesterol-ester-tridec  (endoplasmic reticulum)

23. MAR00031
   0.19 1,2-diacylglycerol-LD-TAG pool + 0.0014 1-acyl-PE pool + 0.0024 1-radyl-2-acyl-sn-glycero-3-phosphocholine + 0.0006 2-lysolecithin pool + 0.005 cholesterol + 0.34 cholesterol-ester pool + 0.0008 O-1-alk-1-enyl-2-acyl-sn-glycero-3-phosphoethanolamine + 0.0092 PC-LD pool + 0.0034 PE-LD pool + 0.0016 PI pool + 0.0002 PS-LD pool + 0.0004 SM pool + 0.44 TAG-LD pool + 0.005 fatty acid pool → lipid droplet  (cytosol)
   Genes: PLIN3 or FITM1 or PLIN2 or PLIN1 or PLIN4 or BSCL2 or CIDEA or FITM2 Closed in the default model.

24. MAR00032
   lipid droplet → 0.19 1,2-diacylglycerol-LD-TAG pool + 0.0014 1-acyl-PE pool + 0.0024 1-radyl-2-acyl-sn-glycero-3-phosphocholine + 0.0006 2-lysolecithin pool + 0.005 cholesterol + 0.34 cholesterol-ester pool + 0.0008 O-1-alk-1-enyl-2-acyl-sn-glycero-3-phosphoethanolamine + 0.0092 PC-LD pool + 0.0034 PE-LD pool + 0.0016 PI pool + 0.0002 PS-LD pool + 0.0004 SM pool + 0.44 TAG-LD pool + 0.005 fatty acid pool  (cytosol)
   Genes: PRKACA or PRKACB or PRKACG or FABP4 or PPP1CA or PPP1CC or PPP1CB Closed in the default model.

25. Fatty acid pool formation and breakdown
   fatty acid pool → 0.0004 (10Z)-heptadecenoic acid + 0.0004 (11Z,14Z)-eicosadienoic acid + 0.0004 (11Z,14Z,17Z)-eicosatrienoic acid + 0.0004 (13Z)-eicosenoic acid + 0.0004 (13Z)-octadecenoic acid + 0.0004 (13Z,16Z)-docosadienoic acid + 0.0038 (4Z,7Z,10Z,13Z,16Z)-DPA + 0.0004 (6Z,9Z)-octadecadienoic acid + 0.0004 (6Z,9Z,12Z,15Z,18Z)-TPA + 0.0004 (6Z,9Z,12Z,15Z,18Z,21Z)-THA + 0.0004 (7Z)-octadecenoic acid + 0.0004 (7Z)-tetradecenoic acid + 0.0004 (9E)-tetradecenoic acid + 0.0004 (9Z,12Z,15Z,18Z)-TTA + 0.0004 (9Z,12Z,15Z,18Z,21Z)-TPA + 0.0004 10,13,16,19-docosatetraenoic acid + 0.0004 10,13,16-docosatriynoic acid + 0.0004 12,15,18,21-tetracosatetraenoic acid + 0.0004 13,16,19-docosatrienoic acid + 0.0004 7-palmitoleic acid + 0.0004 8,11-eicosadienoic acid + 0.0004 9-eicosenoic acid + 0.0004 9-heptadecylenic acid + 0.0014 adrenic acid + 0.1083 arachidonate + 0.0004 behenic acid + 0.0004 cerotic acid + 0.0004 cis-cetoleic acid + 0.0004 cis-erucic acid + 0.0004 cis-gondoic acid + 0.025 cis-vaccenic acid + 0.0278 DHA + 0.0215 dihomo-gamma-linolenate + 0.0059 DPA + 0.0004 eicosanoate + 0.0004 elaidate + 0.0116 EPA + 0.0029 gamma-linolenate + 0.0004 henicosanoic acid + 0.0004 lauric acid + 0.0004 lignocerate + 0.1915 linoleate + 0.0084 linolenate + 0.0004 margaric acid + 0.0004 mead acid + 0.0133 myristic acid + 0.0004 nervonic acid + 0.0004 nonadecylic acid + 0.1545 oleate + 0.0115 omega-3-arachidonic acid + 0.222 palmitate + 0.0219 palmitolate + 0.0004 pentadecylic acid + 0.0004 physeteric acid + 0.1498 stearate + 0.0025 stearidonic acid + 0.0004 tricosanoic acid + 0.0004 tridecylic acid + 0.0004 ximenic acid  (cytosol) Closed in the default model.

Subsystem: Pool reactions